One subsystem of AGORA2 Streptococcus agalactiae FSL S3 268, a genome-scale metabolic model of Streptococcus agalactiae FSL S3 268, version 2.01: 5 reactions and 10 genes.

reaction | equation | compartment | EC | gene rule | PMID
S-Alkyl-L-cysteine S-oxide alkyl-sulfenate-lyase | S-Alkyl-L-cysteine S-oxide <=> 2-aminoacrylic acid + Alkyl sulfenate | cytosol | - | WP_000568323.1 or SAG0044_RS114960 | -
thiol-containing-reductant:hydroperoxide oxidoreductase | 2 Aryl thiol + Hydroperoxide <=> H2O + alcohol + Oxidized thiol-containing reductant (R-S-S-R) | cytosol | - | ahpC | -
2-mercaptoethanesulfonate,acetoacetate:NADP+ oxidoreductase | Acetoacetate + Coenzyme M + NADP+ <=> CO2 + NADPH + 2-(2-Oxopropylthio)ethanesulfonate | cytosol | - | WP_000272353.1 | -
Thioredoxin reductase (EC 1.8.1.9) | H+ + NADPH + Oxidized thioredoxin <=> NADP+ + Reduced thioredoxin | cytosol | 1.8.1.9 | SAG0044_RS117975 or SAG0044_RS112765 | -
Thiosulfate thiol sulfurtransferase | 2 Reduced glutathione + thiosulfate(2-) <=> Oxidized glutathione + Hydrogen sulfide + Sulfite | cytosol | - | WP_000173345.1 or WP_000863499.1 or WP_000639606.1 or SAG0044_RS118850 | -

Subsystem: Sulfur metabolism